Arthrobacter_sp._FB24_SEED_model (yw595/SEED): beta-Alanine metabolism
Organism: Arthrobacter sp. FB24
3 reactions and 5 genes.
The model file names no subsystems; reactions are grouped by the subsystem or pathway that their identifiers have in BiGG, VMH, KEGG or MetaCyc, so a group may be only a fragment of its pathway.

reaction | equation | compartment | EC | gene rule | PMID
rxn00501: 3-Oxopropanoate:NAD+ oxidoreductase (decarboxylating, | NAD + CoA + 3-Oxopropanoate <=> NADH + CO2 + Acetyl-CoA | cytosol | 1.2.1.18 | (peg.1678) or (peg.769) or (peg.1169) | -
rxn00346: L-Aspartate 1-carboxy-lyase | L-Aspartate + H+ => CO2 + beta-Alanine | cytosol | 4.1.1.15 | peg.4317 | -
rxn01791: (R)-Pantoate:beta-alanine ligase (AMP-forming) | ATP + beta-Alanine + Pantoate => PPi + AMP + PAN | cytosol | 6.3.2.1 | peg.507 | -